One subsystem of Path2Models BMID000000141633, a genome-scale metabolic model of Gloeobacter violaceus (strain PCC 7421): 4 reactions and 5 genes.
The model assigns no subsystems; reactions are grouped by the KEGG pathway of their KEGG reaction, so a group may be only a fragment of its pathway. Arrows are two-way because the pipeline did not curate directions.

reaction | equation | compartment | EC | gene rule | PMID
R06883 | H2O + 1,2-bis(4-hydroxyphenyl)propan-2-ol + NAD(+) ⇌ H(+) + NADH(2-) + bisphenol A + dioxygen | intracellular | 1.14.-.- | gll1922 or gll1935 or gll1942 or gll3063 or gll3064 | -
R06888 | H2O + 2,3-Bis(4-hydroxyphenyl)-1,2-propanediol + NAD(+) ⇌ H(+) + NADH(2-) + 2,2-bis(4-hydroxyphenyl)-1-propanol + dioxygen | intracellular | 1.14.-.- | gll1922 or gll1935 or gll1942 or gll3063 or gll3064 | -
R09102 | Bis(4-hydroxyphenyl)methane ⇌ Bis(4-hydroxyphenyl)methanol | intracellular | 1.14.-.- | gll1922 or gll1935 or gll1942 or gll3063 or gll3064 | -
R09104 | 4,4'-Dihydroxybenzophenone ⇌ 4-Hydroxyphenyl-4-hydroxybenzoate | intracellular | 1.14.-.- | gll1922 or gll1935 or gll1942 or gll3063 or gll3064 | -

Subsystem: Bisphenol degradation